Glutathione metabolism in Gordonia terrae
Subsystem of KBase model GCF_001698225.1, a genome-scale metabolic model of Gordonia terrae. It holds 3 reactions and 8 genes.
The model file names no subsystems; reactions are grouped by the subsystem or pathway that their identifiers have in BiGG, VMH, KEGG or MetaCyc, so a group may be only a fragment of its pathway.

- H2O2 + 2 GSH => 2 H2O + Oxidized glutathione in the cytosol. Glutathione:hydrogen-peroxide oxidoreductase (EC 1.11.1.9), encoded by BCM27_RS04160 and BCM27_RS13220. KEGG R00274.
- H2O + GSH <=> L-Glutamate + Cys-Gly in the cytosol. glutathione gamma-glutamylaminopeptidase (EC 2.3.2.2, 3.4.19.13), encoded by BCM27_RS07140 and BCM27_RS24750. KEGG R00494.
- H2O + Cys-Gly <=> Glycine + L-Cysteine in the cytosol. L-cysteinylglycine dipeptidase (EC 3.4.11.1, 3.4.11.2, 3.4.11.23), encoded by (map [BCM27_RS15210] and map [BCM27_RS18745] and map [BCM27_RS11020]) or BCM27_RS15725 or BCM27_RS12010 or pepN [BCM27_RS10560]. KEGG R00899.

Genes: map, BCM27_RS15725, BCM27_RS12010, pepN, BCM27_RS04160, BCM27_RS13220, BCM27_RS07140, BCM27_RS24750